Organism: Rattus norvegicus
Category: Metabolic

## Summary
A triglyceride (TG, triacylglycerol, TAG, or triacylglyceride) is an ester derived from glycerol and three fatty acids. Triglycerides are the main constituents of body fat in humans and other animals, as well as vegetable fat. They are also present in the blood to enable the bidirectional transference of adipose fat and blood glucose from the liver, and are a major component of human skin oils (Wikipedia). De novo biosynthesis of triglycerides is also known as the phosphatidic acid pathway, and it is mainly associated with the liver and adipose tissue. All membrane-localized enzymes are coloured dark green in the image. First, dihydroxyacetone phosphate (or glycerone phosphate) from glycolysis is used by the cytosolic enzyme glycerol-3-phosphate dehydrogenase [NAD(+)] to synthesize sn-glycerol 3-phosphate. Second, the mitochondrial outer membrane enzyme glycerol-3-phosphate acyltransferase esterifies an acyl-group to the sn-1 position of sn-glycerol 3-phosphate to form 1-acyl-sn-glycerol 3-phosphate (lysophosphatidic acid or LPA). The next three steps are localized to the endoplasmic reticulum membrane. The enzyme 1-acyl-sn-glycerol-3-phosphate acyltransferase converts LPA into phosphatidic acid (1,2-diacyl-sn-glycerol 3-phosphate) by esterifying an acyl-group to the sn-2 position of the glycerol backbone. Next, magnesium-dependent phosphatidate phosphatase catalyzes the conversion of phosphatidic acid into diacylglycerol. Last, the enzyme diacylglycerol O-acyltransferase synthesizes triacylglycerol from diacylglycerol and a fatty acyl-CoA.

## Steps
1. NADH + Dihydroxyacetone phosphate + Hydrogen Ion => NAD + Glycerol 3-phosphate; catalyst: Glycerol-3-phosphate dehydrogenase [NAD(+)], cytoplasmic (Gpd1l)
2. Isoeicosanoyl-CoA + Glycerol 3-phosphate => Coenzyme A + LPA(i-20:0/0:0); catalyst: Glycerol-3-phosphate acyltransferase 2, mitochondrial (Gpat2)
3. Transport: LPA(i-20:0/0:0) [Mitochondrial Outer Membrane] => LPA(i-20:0/0:0) [Endoplasmic Reticulum Membrane]
4. LPA(i-20:0/0:0) + Isopentadecanoyl-CoA => Coenzyme A + PA(i-20:0/i-15:0); catalyst: 1-acylglycerol-3-phosphate O-acyltransferase 1
5. Water + PA(i-20:0/i-15:0) => DG(i-20:0/i-15:0/0:0) + Phosphate; catalyst: Lipin 2
6. DG(i-20:0/i-15:0/0:0) + Isooctadecanoyl-CoA => Coenzyme A + TG(i-20:0/i-15:0/i-18:0); catalyst: Diacylglycerol O-acyltransferase (Dgat1)

## Linked pathways
Glycolysis via Dihydroxyacetone phosphate

## Proteins
Glycerol-3-phosphate dehydrogenase [NAD(+)] (Gpd1l, D3ZAP9); Glycerol-3-phosphate acyltransferase 2, mitochondrial (Gpat2, D3ZI76); 1-acylglycerol-3-phosphate O-acyltransferase 1; Lipin 2; Diacylglycerol O-acyltransferase 1 (Dgat1, Q9ERM3)

## Metabolites
Coenzyme A; DG(i-20:0/i-15:0/0:0); Dihydroxyacetone phosphate; Glycerol 3-phosphate; Hydrogen Ion; Isoeicosanoyl-CoA; Isooctadecanoyl-CoA; Isopentadecanoyl-CoA; LPA(i-20:0/0:0); NAD; NADH; PA(i-20:0/i-15:0); Phosphate; TG(i-20:0/i-15:0/i-18:0); Water

Pathway: De Novo Triacylglycerol Biosynthesis TG(i-20:0/i-15:0/i-18:0) (SMP0107519, PW108560)